One subsystem of model_modified (SysBioChalmers/EnzymeConstrained_humanModels), a genome-scale metabolic model of Homo sapiens: 25 reactions and 18 genes.

- (13Z)-eicosenoyl-CoA + FAD => FADH2 + trans,cis-2,13-eicosadienoyl-CoA in the mitochondria. Medium-Chain Acyl Coenzyme A Dehydrogenase (EC 1.3.8.7, 1.3.8.8, 1.3.8.9, 1.3.99.-), encoded by ACADVL or ACADM or ACAD9.
- H2O + trans,cis-2,13-eicosadienoyl-CoA => 3(S)-hydroxy-13-cis-eicosenoyl-CoA in the mitochondria. Enoyl Coenzyme A Hydratase (EC 4.2.1.17), encoded by HADHA or ECHS1.
- 3(S)-hydroxy-13-cis-eicosenoyl-CoA + NAD+ => 3-oxo-13-cis-eicosenoyl-CoA + H+ + NADH in the mitochondria. 3-Hydroxyacyl Coenzyme A Dehydrogenase (EC 1.1.1.35, 1.1.1.211), encoded by HSD17B10 or HADHA or HADH.
- 3-oxo-13-cis-eicosenoyl-CoA + CoA => acetyl-CoA + cis-vaccenoyl-CoA in the mitochondria. Acetyl Coenzyme A C-Acyltransferase (EC 2.3.1.16, 1.1.1.211), encoded by HADHA or HADHB or ACAA2.
- cis-vaccenoyl-CoA + FAD => FADH2 + trans,cis-octadeca-2,11-dienoyl-CoA in the mitochondria. Medium-Chain Acyl Coenzyme A Dehydrogenase (EC 1.3.8.7, 1.3.8.8, 1.3.8.9, 1.3.99.-), encoded by ACADVL or ACADM or ACAD9.
- H2O + trans,cis-octadeca-2,11-dienoyl-CoA => (S)-3-hydroxy-11-cis-octadecenoyl-CoA in the mitochondria. Enoyl Coenzyme A Hydratase (EC 4.2.1.17), encoded by HADHA or ECHS1.
- (S)-3-hydroxy-11-cis-octadecenoyl-CoA + NAD+ => 3-oxo-11-cis-octadecenoyl-CoA + H+ + NADH in the mitochondria. 3-Hydroxyacyl Coenzyme A Dehydrogenase (EC 1.1.1.35, 1.1.1.211), encoded by HSD17B10 or HADHA or HADH.
- 3-oxo-11-cis-octadecenoyl-CoA + CoA => acetyl-CoA + palmitoleoyl-CoA in the mitochondria. Acetyl Coenzyme A C-Acyltransferase (EC 2.3.1.16, 1.1.1.211), encoded by HADHA or HADHB or ACAA2.
- FAD + palmitoleoyl-CoA => FADH2 + trans,cis-hexadeca-2,9-dienoyl-CoA in the mitochondria. HMR_3250 (EC 1.3.8.7, 1.3.8.8, 1.3.8.9, 1.3.99.-), encoded by ACADVL or ACADM or ACAD9.
- H2O + trans,cis-hexadeca-2,9-dienoyl-CoA => (S)-3-hydroxypalmitoleoyl-CoA in the mitochondria. HMR_3252 (EC 4.2.1.17), encoded by HADHA or ECHS1.
- (S)-3-hydroxypalmitoleoyl-CoA + NAD+ => 3-oxopalmitoleoyl-CoA + H+ + NADH in the mitochondria. HMR_3254 (EC 1.1.1.35, 1.1.1.211), encoded by HSD17B10 or HADHA or HADH.
- 3-oxopalmitoleoyl-CoA + CoA => (7Z)-tetradecenoyl-CoA + acetyl-CoA in the mitochondria. HMR_3256 (EC 2.3.1.16, 1.1.1.211), encoded by HADHA or HADHB or ACAA2.
- (7Z)-tetradecenoyl-CoA + FAD => FADH2 + trans,cis-myristo-2,7-dienoyl-CoA in the mitochondria. HMR_3258 (EC 1.3.8.7, 1.3.8.8, 1.3.8.9, 1.3.99.-), encoded by ACADVL or ACADM or ACAD9.
- H2O + trans,cis-myristo-2,7-dienoyl-CoA => cis-(3S)-hydroxytetradec-7-enoyl-CoA in the mitochondria. HMR_3260 (EC 4.2.1.17), encoded by HADHA or ECHS1.
- cis-(3S)-hydroxytetradec-7-enoyl-CoA + NAD+ => 3-oxomyrist-7-enoyl-CoA + H+ + NADH in the mitochondria. HMR_3262 (EC 1.1.1.35, 1.1.1.211), encoded by HSD17B10 or HADHA or HADH.
- 3-oxomyrist-7-enoyl-CoA + CoA => (5Z)-dodecenoyl-CoA + acetyl-CoA in the mitochondria. HMR_3264 (EC 2.3.1.16, 1.1.1.211), encoded by HADHA or HADHB or ACAA2.
- (2E)-dodecenoyl-CoA <=> (5Z)-dodecenoyl-CoA in the mitochondria. HMR_3272 (EC 5.3.3.8, 5.3.3.-), encoded by ECH1 or ECI1 or ECI2.
- (13Z)-eicosenoyl-CoA + O2 => H2O2 + trans,cis-2,13-eicosadienoyl-CoA in the peroxisome. HMR_3356 (EC 1.3.3.6), encoded by ACOX3 or ACOX1.
- H2O + trans,cis-2,13-eicosadienoyl-CoA => 3(S)-hydroxy-13-cis-eicosenoyl-CoA in the peroxisome. HMR_3357 (EC 4.2.1.17), encoded by EHHADH.
- 3(S)-hydroxy-13-cis-eicosenoyl-CoA + NAD+ => 3-oxo-13-cis-eicosenoyl-CoA + H+ + NADH in the peroxisome. HMR_3358 (EC 1.1.1.35, 1.1.1.211), encoded by EHHADH or HSD17B4.
- 3-oxo-13-cis-eicosenoyl-CoA + CoA => acetyl-CoA + cis-vaccenoyl-CoA in the peroxisome. HMR_3359 (EC 2.3.1.16), encoded by ACAA1 or MYO5B.
- cis-vaccenoyl-CoA + O2 => H2O2 + trans,cis-octadeca-2,11-dienoyl-CoA in the peroxisome. HMR_3360 (EC 1.3.3.6), encoded by ACOX3 or ACOX1.
- H2O + trans,cis-octadeca-2,11-dienoyl-CoA => (S)-3-hydroxy-11-cis-octadecenoyl-CoA in the peroxisome. HMR_3361 (EC 4.2.1.17), encoded by EHHADH.
- (S)-3-hydroxy-11-cis-octadecenoyl-CoA + NAD+ => 3-oxo-11-cis-octadecenoyl-CoA + H+ + NADH in the peroxisome. HMR_3362 (EC 1.1.1.35, 1.1.1.211), encoded by EHHADH or HSD17B4.
- 3-oxo-11-cis-octadecenoyl-CoA + CoA => acetyl-CoA + palmitoleoyl-CoA in the peroxisome. HMR_3363 (EC 2.3.1.16), encoded by ACAA1 or MYO5B.

Genes: ACADVL, ACADM, ACAD9, HADHA, ECHS1, HSD17B10, HADH, HADHB, ACAA2, ECH1, ECI1, ECI2, ACOX3, ACOX1, EHHADH, HSD17B4, ACAA1, MYO5B

Subsystem: Beta oxidation of unsaturated fatty acids (n-7) (mitochondrial)